KBase model GCF_000025645.1: Pentose and glucuronate interconversions
Organism: Thermoanaerobacter thermocopriae
11 reactions and 13 genes.
The model file names no subsystems; reactions are grouped by the subsystem or pathway that their identifiers have in BiGG, VMH, KEGG or MetaCyc, so a group may be only a fragment of its pathway.

1. ATP:D-ribulose 5-phosphotransferase, EC 2.7.1.16, 2.7.1.47
   ATP + D-Ribulose <=> ADP + H+ + D-Ribulose5-phosphate  (cytosol)
   Genes: THIT_RS08500

2. L-Arabinose aldose-ketose-isomerase, EC 5.3.1.4
   L-Arabinose <=> L-Ribulose  (cytosol)
   Genes: THIT_RS08505

3. ATP:L-ribulose 5-phosphotransferase, EC 2.7.1.16
   ATP + L-Ribulose <=> ADP + H+ + L-ribulose-5-phosphate  (cytosol)
   Genes: THIT_RS08500

4. L-ribulose-5-phosphate 4-epimerase, EC 5.1.3.4
   L-ribulose-5-phosphate <=> D-Xylulose5-phosphate  (cytosol)
   Genes: THIT_RS08495

5. ATP:D-xylulose 5-phosphotransferase, EC 2.7.1.17
   ATP + D-Lyxulose <=> ADP + H+ + D-Xylulose5-phosphate  (cytosol)
   Genes: THIT_RS07865 and THIT_RS00920

6. D-xylose aldose-ketose-isomerase, EC 5.3.1.5
   Xylose <=> D-Lyxulose  (cytosol)
   Genes: THIT_RS00915

7. UTP:alpha-D-glucose-1-phosphate uridylyltransferase, EC 2.7.7.9
   UTP + Glucose-1-phosphate <=> PPi + UDP-glucose  (cytosol)
   Genes: THIT_RS04545 and THIT_RS03585

8. D-Galacturonate aldose-ketose-isomerase, EC 5.3.1.12
   D-Galacturonate <=> D-Tagaturonate  (cytosol)
   Genes: THIT_RS00935 and THIT_RS08685

9. D-Mannonate:NAD+ 5-oxidoreductase, EC 1.1.1.57
   NAD + D-Mannonate <=> NADH + H+ + D-Fructuronate  (cytosol)
   Genes: THIT_RS08690 and THIT_RS00945

10. D-glucuronate aldose-ketose-isomerase, EC 5.3.1.12
   Glucuronate <=> D-Fructuronate  (cytosol)
   Genes: THIT_RS00935 and THIT_RS08685

11. D-mannonate hydro-lyase, EC 4.2.1.8
   D-Mannonate => H2O + 2-keto-3-deoxygluconate  (cytosol)
   Genes: THIT_RS00955

Genes: THIT_RS07865, THIT_RS00920, THIT_RS08495, THIT_RS08500, THIT_RS08505, THIT_RS00915, THIT_RS04545, THIT_RS03585, THIT_RS00935, THIT_RS08685, THIT_RS08690, THIT_RS00945, THIT_RS00955